AGORA2 Eubacterium cellulosolvens LD2006: Ubiquinone and other terpenoid-quinone biosynthesis
Organism: Eubacterium cellulosolvens LD2006
13 reactions.

1. Chorismate pyruvate lyase (CHRPL), EC 4.1.3.40
   chorismate -> 4-hydroxybenzoate + Pyruvate  (cytosol)

2. Hydroxybenzoate octaprenyltransferase (HBZOPT), EC 2.5.1.39
   4-hydroxybenzoate + all-trans-Octaprenyl diphosphate -> 3-Octaprenyl-4-hydroxybenzoate + Diphosphate  (cytosol)

3. Octaprenyl-hydroxybenzoate decarboxylase (OPHBDC), EC 4.1.1.-
   3-Octaprenyl-4-hydroxybenzoate + proton -> 2-Octaprenylphenol + Carbon dioxide  (cytosol)

4. 2-Octaprenylphenol hydroxylase (anaerobic) (OPHHX3)
   2-Octaprenylphenol + 2 ATP + 3 Water + Nicotinamide adenine dinucleotide -> 2-Octaprenyl-6-hydroxyphenol + 2 ADP + 3 proton + Nicotinamide adenine dinucleotide - reduced + 2 hydrogenphosphate  (cytosol)

5. 2-octaprenyl-6-hydroxyphenol methylase (OHPHM), EC 2.1.1.222, 2.1.1.64
   2-Octaprenyl-6-hydroxyphenol + S-Adenosyl-L-methionine -> 2-Octaprenyl-6-methoxyphenol + S-Adenosyl-L-homocysteine + proton  (cytosol)

6. 2-octaprenyl-6-methoxyphenol hydroxylase (anaerobic) (OMPHHX3), EC 1.14.13.-
   2-Octaprenyl-6-methoxyphenol + 2 ATP + 3 Water + Nicotinamide adenine dinucleotide -> 2-Octaprenyl-6-methoxy-1,4-benzoquinol + 2 ADP + 3 proton + Nicotinamide adenine dinucleotide - reduced + 2 hydrogenphosphate  (cytosol)

7. 2-Octaprenyl-6-methoxy-benzoquinol methylase (OMBZLM), EC 2.1.1.201
   2-Octaprenyl-6-methoxy-1,4-benzoquinol + S-Adenosyl-L-methionine -> 2-Octaprenyl-3-methyl-6-methoxy- 1,4-benzoquinol + S-Adenosyl-L-homocysteine + proton  (cytosol)

8. 2-Octaprenyl-3-methyl-6-methoxy-1,4-benzoquinol hydroxylase (anaerobic) (OMMBLHX3), EC 1.14.13.-
   2-Octaprenyl-3-methyl-6-methoxy- 1,4-benzoquinol + 2 ATP + 3 Water + Nicotinamide adenine dinucleotide -> 2-Octaprenyl-3-methyl-5-hydroxy-6-methoxy-1,4-benzoquinol + 2 ADP + 3 proton + Nicotinamide adenine dinucleotide - reduced + 2 hydrogenphosphate  (cytosol)

9. 3-Dimethylubiquinonol 3-methyltransferase (DMQMT), EC 2.1.1.64
   2-Octaprenyl-3-methyl-5-hydroxy-6-methoxy-1,4-benzoquinol + S-Adenosyl-L-methionine -> S-Adenosyl-L-homocysteine + proton + Ubiquinol-8  (cytosol)

10. S-adenosylmethione:2-demthylmenaquinone methyltransferase (menaquinone 7), reversed (AMMQT7rev), EC 2.1.1.163
   S-Adenosyl-L-homocysteine + proton + Menaquinone 7 -> 2-Demethylmenaquinone 7 + S-Adenosyl-L-methionine  (cytosol)

11. 1,4-dihydroxy-2-naphthoate polyprenyltransferase (DHNAOT7), EC 2.5.1.74
   2-Demethylmenaquinone 7 + Carbon dioxide + Nicotinamide adenine dinucleotide - reduced + Diphosphate -> 1,4-Dihydroxy-2-naphthoate + all-trans-Heptaprenyl diphosphate + Nicotinamide adenine dinucleotide  (cytosol)

12. 1,4-dihydroxy-2-naphthoate octaprenyltransferase (DHNAOT4), EC 2.5.1.74
   1,4-Dihydroxy-2-naphthoate + proton + all-trans-Octaprenyl diphosphate -> 2-Demethylmenaquinol 8 + Carbon dioxide + Diphosphate  (cytosol)

13. S-adenosylmethione:2-demthylmenaquinole methyltransferase (menaquinone 8) (AMMQLT8), EC 2.1.1.163
   2-Demethylmenaquinol 8 + S-Adenosyl-L-methionine -> S-Adenosyl-L-homocysteine + proton + Menaquinol 8  (cytosol)